One subsystem of Brevinemataceae_MAG_02_testmultiplegenomes (TheMEMOLab/SalmonMicrobialGenomeAtlas_SMGA), a genome-scale metabolic model of an organism or community that the file does not name: 9 reactions and 10 genes.

reaction | equation | compartment | EC | gene rule | PMID
aldehyde dehydrogenase (aminoacetaldehyde, nad[c]) | Aminoacetaldehyde + H2O + NAD+ ⇌ Glycine + 2 H+ + NADH | cytosol | - | Brevinemataceae_MAG_02__testmultiplegenomes.RAST.CDS.972 or Brevinemataceae_MAG_02__testmultiplegenomes.RAST.CDS.973 | -
Acetyl-CoA:carbon-dioxide ligase (ADP-forming) | Acetyl-CoA + Carboxybiotin-carboxyl-carrier protein → Holocarboxylase (biotin covalent bound to Lys residue of apoC) + Malonyl-CoA | cytosol | - | Brevinemataceae_MAG_02__testmultiplegenomes.RAST.CDS.357 and Brevinemataceae_MAG_02__testmultiplegenomes.RAST.CDS.858 | -
acetate kinase | Acetate + ATP ⇌ Acetyl phosphate + ADP | cytosol | 2.7.2.1, 2.7.2.15 | Brevinemataceae_MAG_02__testmultiplegenomes.RAST.CDS.769 or Brevinemataceae_MAG_02__testmultiplegenomes.RAST.CDS.951 | -
phosphotransacetylase | Acetyl-CoA + phosphate ⇌ Acetyl phosphate + CoA | cytosol | 2.3.1.8 | Brevinemataceae_MAG_02__testmultiplegenomes.RAST.CDS.786 | -
D-Lactate Dehydrogenase | D-lactate + NAD+ ⇌ H+ + NADH + Pyruvate | cytosol | 1.1.1.28 | Brevinemataceae_MAG_02__testmultiplegenomes.RAST.CDS.352 | -
Pyruvate-flavodoxin oxidoreductase (EC 1.2.7.-) | Acetyl-CoA + CO2 + Reduced ferredoxin ⇌ CoA + Oxidized ferredoxin + H+ + Pyruvate | cytosol | - | Brevinemataceae_MAG_02__testmultiplegenomes.RAST.CDS.87 | -
D-lactate dehydrogenase | D-lactate + Ubiquinone-8 → Pyruvate + Ubiquinol-8 | cytosol | - | Brevinemataceae_MAG_02__testmultiplegenomes.RAST.CDS.352 | -
L-Lactate dehydrogenase (ubiquinone) | L-lactate + Ubiquinone-8 → Pyruvate + Ubiquinol-8 | cytosol | 1.1.2.3 | Brevinemataceae_MAG_02__testmultiplegenomes.RAST.CDS.265 | -
L-Lactate dehydrogenase (menaquinone) | L-lactate + Menaquinone 8 → Menaquinol 8 + Pyruvate | cytosol | 1.1.2.3 | Brevinemataceae_MAG_02__testmultiplegenomes.RAST.CDS.265 | -

Genes: Brevinemataceae_MAG_02__testmultiplegenomes.RAST.CDS.972, Brevinemataceae_MAG_02__testmultiplegenomes.RAST.CDS.973, Brevinemataceae_MAG_02__testmultiplegenomes.RAST.CDS.357, Brevinemataceae_MAG_02__testmultiplegenomes.RAST.CDS.858, Brevinemataceae_MAG_02__testmultiplegenomes.RAST.CDS.769, Brevinemataceae_MAG_02__testmultiplegenomes.RAST.CDS.951, Brevinemataceae_MAG_02__testmultiplegenomes.RAST.CDS.352, Brevinemataceae_MAG_02__testmultiplegenomes.RAST.CDS.265, Brevinemataceae_MAG_02__testmultiplegenomes.RAST.CDS.87, Brevinemataceae_MAG_02__testmultiplegenomes.RAST.CDS.786

Subsystem: Pyruvate metabolism